Reactions with no subsystem in Lactiplantibacillus plantarum (part 1 of 2)
Subsystem of Lactobacillus plantarum strain Nizo1840 (Tjmoutinho/Lactobacillus), a genome-scale metabolic model of Lactiplantibacillus plantarum. It holds 284 reactions and 239 genes.

- H2O + N-Acyl-L-aspartate ⇌ L-Aspartate + Carboxylic acid in the cytosol. N-Acyl-L-aspartate amidohydrolase (EC 3.5.1.15), encoded by 1590_._230_._peg_._753.
- H2O + gly-asp-L ⇌ Glycine + L-Aspartate in the cytosol. aminopeptidase (EC 3.4.13.18), encoded by 1590_._230_._peg_._3230 or 1590_._230_._peg_._1053.
- H2O + Gly-Phe ⇌ Glycine + L-Phenylalanine in the cytosol. Gly-Phe aminopeptidase (EC 3.4.11.2), encoded by 1590_._230_._peg_._3230 or 1590_._230_._peg_._1053.
- H2O + L-alanylglycine ⇌ Glycine + L-Alanine in the cytosol. aminopeptidase (EC 3.4.13.18), encoded by 1590_._230_._peg_._3230 or 1590_._230_._peg_._1053.
- H2O + Gly-Tyr ⇌ Glycine + L-Tyrosine in the cytosol. Gly-Try aminopeptidase (EC 3.4.11.2), encoded by 1590_._230_._peg_._3230 or 1590_._230_._peg_._1053.
- H2O + Gly-Gln ⇌ Glycine + L-Glutamine in the cytosol. aminopeptidase (EC 3.4.13.18), encoded by 1590_._230_._peg_._3230 or 1590_._230_._peg_._1053.
- H2O + Gly-Cys ⇌ Glycine + L-Cysteine in the cytosol. Gly-Cys aminopeptidase (EC 3.4.11.2), encoded by 1590_._230_._peg_._3230 or 1590_._230_._peg_._1053.
- H2O + gly-glu-L ⇌ L-Glutamate + Glycine in the cytosol. methionyl aminopeptidase, encoded by 1590_._230_._peg_._3230 or 1590_._230_._peg_._1053.
- ATP + L-Glutamate + 10-Formyltetrahydrofolate → ADP + Phosphate + H+ + 10-Formyl-THF-L-glutamate in the cytosol. 10-Formyltetrahydrofolate:L-glutamate ligase (ADP-forming) (EC 6.3.2.12, 6.3.2.17), encoded by (1590_._230_._peg_._2988 or 1590_._230_._peg_._3028) and (1590_._230_._peg_._2988 or 1590_._230_._peg_._3028).
- H2O + ala-L-glu-L ⇌ L-Glutamate + L-Alanine in the cytosol. methionyl aminopeptidase, encoded by 1590_._230_._peg_._3230 or 1590_._230_._peg_._1053.
- 2-Oxoglutarate + 4-Hydroxy-L-glutamate ⇌ L-Glutamate + 4-Hydroxy-2-oxoglutarate in the cytosol. 4-Hydroxy-L-glutamate:2-oxoglutarate aminotransferase (EC 2.6.1.23), encoded by 1590_._230_._peg_._1277 or 1590_._230_._peg_._1279 or 1590_._230_._peg_._1536 or 1590_._230_._peg_._1820 or 1590_._230_._peg_._1907 or 1590_._230_._peg_._38.
- ATP + L-Glutamate + H+ ⇌ ADP + L-Glutamyl 1-phosphate in the cytosol. ATP:L-glutamate 1-phosphotransferase (EC 2.7.2.13), encoded by 1590_._230_._peg_._1633.
- 41.2914 ATP + 0.00793966 NAD + 0.00793966 NADP + 0.00793966 CoA + 0.00793966 FAD + 0.00793966 Pyridoxal phosphate + 0.00793966 S-Adenosyl-L-methionine + 0.261005 L-Glutamate + 0.00793966 Heme + 0.00793966 Mn2+ + 0.409331 Glycine + 0.00793966 Zn2+ + 0.267561 L-Alanine + 0.0424026 GTP + 0.323695 L-Lysine + 0.148326 L-Aspartate + 0.00793966 GSH + 0.00793966 Sulfate + 0.193398 L-Arginine + 0.0261242 CTP + 0.261005 L-Glutamine + 0.216753 L-Serine + 0.00793966 TPP + 0.00793966 Cu2+ + 0.113498 L-Methionine + 0.0282247 UTP + 0.00793966 Ca2+ + 0.0544956 L-Tryptophan + 0.176189 L-Phenylalanine + 41.257 H+ + 0.11104 L-Tyrosine + 0.056954 L-Cysteine + 0.00793966 Tetrahydrofolate + 0.00793966 Cl- + 0.34746 L-Leucine + 0.014808 dATP + 0.00793966 Putrescine + 0.0819482 L-Histidine + 0.161028 L-Proline + 0.148326 L-Asparagine + 0.00793966 Co2+ + 0.307716 L-Valine + 0.186842 L-Threonine + 0.00793966 Calomide + 0.00793966 10-Formyltetrahydrofolate + 0.00793966 K+ + 0.00793966 Riboflavin + 0.0120668 dGTP + 0.00793966 Mg + 0.00793966 Spermidine + 0.270429 L-Isoleucine + 0.00793966 5-Methyltetrahydrofolate + 0.0120668 dCTP + 0.014808 TTP + 0.00793966 Siroheme + 0.00180606 Bactoprenyl diphosphate + 0.00793966 Fe2+ + 0.00793966 fe3 + 0.00180606 tcam + 0.00793966 ACP + 0.00793966 2-Demethylmenaquinone 8 + 0.00793966 Menaquinone 8 + 0.00858713 phosphatidylethanolamine dioctadecanoyl + 0.00858713 Phosphatidylglycerol dioctadecanoyl + 0.00793966 Ubiquinone-8 + 0.00180606 Peptidoglycan polymer (n subunits) + 0.00180606 glycerol teichoic acid (n=45), linked, unsubstituted + 0.00180606 glycerol teichoic acid (n=45), linked, D-ala substituted + 0.00180606 glycerol teichoic acid (n=45), linked, glucose substituted + 0.00858713 Diisoheptadecanoylphosphatidylethanolamine + 0.00858713 Dianteisoheptadecanoylphosphatidylethanolamine + 0.00858713 Diisoheptadecanoylphosphatidylglycerol + 0.00858713 Dianteisoheptadecanoylphosphatidylglycerol + 0.00180606 Stearoyllipoteichoic acid (n=24), linked, unsubstituted + 0.00180606 Isoheptadecanoyllipoteichoic acid (n=24), linked, unsubstituted + 0.00180606 Anteisoheptadecanoyllipoteichoic acid (n=24), linked, unsubstituted + 0.00180606 Stearoyllipoteichoic acid (n=24), linked, glucose substituted + 0.00180606 Isoheptadecanoyllipoteichoic acid (n=24), linked, glucose substituted + 0.00180606 Anteisoheptadecanoyllipoteichoic acid (n=24), linked, glucose substituted + 0.00180606 Stearoyllipoteichoic acid (n=24), linked, N-acetyl-D-glucosamine + 0.00180606 Isoheptadecanoyllipoteichoic acid (n=24), linked, N-acetyl-D-glucosamine + 0.00180606 Anteisoheptadecanoyllipoteichoic acid (n=24), linked, N-acetyl-D-glucosamine + 0.00180606 Stearoyllipoteichoic acid (n=24), linked, D-alanine substituted + 0.00180606 Isoheptadecanoyllipoteichoic acid (n=24), linked, D-alanine substituted + 0.00180606 Anteisoheptadecanoyllipoteichoic acid (n=24), linked, D-alanine substituted + 0.00858713 Stearoylcardiolipin (B. subtilis) + 0.00858713 Isoheptadecanoylcardiolipin (B. subtilis) + 0.00858713 Anteisoheptadecanoylcardiolipin (B. subtilis) + Protein biosynthesis + DNA replication + RNA transcription → 45.354 H2O + 41.257 ADP + 41.2491 Phosphate + 0.184896 PPi + 0.00793966 Dimethylbenzimidazole + 0.00793966 Cobinamide + Biomass + 0.00793966 apo-ACP + 0.00722423 Peptidoglycan polymer (n-1 subunits) in the cytosol. GramPositiveBiomass auto biomass, no gene assigned.
- Prenol-45n teichoic acid-glucose substituted + Peptidoglycan polymer (n-1 subunits) ⇌ H+ + Undecaprenylphosphate + glycerol teichoic acid (n=45), linked, glucose substituted in the cytosol. Teichoic acid (glucose substituted) export (EC 3.6.3.40), encoded by 1590_._230_._peg_._1241 and 1590_._230_._peg_._1242.
- Prenol-45n teichoic acid + Peptidoglycan polymer (n-1 subunits) ⇌ H+ + Undecaprenylphosphate + glycerol teichoic acid (n=45), linked, unsubstituted in the cytosol. Teichoic acid (unsubstituted) export (EC 3.6.3.40), encoded by 1590_._230_._peg_._1241 and 1590_._230_._peg_._1242.
- Prenol-45n teichoic acid-alanine substituted + Peptidoglycan polymer (n-1 subunits) ⇌ H+ + Undecaprenylphosphate + glycerol teichoic acid (n=45), linked, D-ala substituted in the cytosol. Teichoic acid (D-alanine substituted) export (EC 3.6.3.40), encoded by 1590_._230_._peg_._1241 and 1590_._230_._peg_._1242.
- Undecaprenyl-diphospho-N-acetylmuramoyl--N-acetylglucosamine-L-ala-D-glu-meso-2-6-diaminopimeloyl-D-ala-D-ala + Peptidoglycan polymer (n-1 subunits) ⇌ Bactoprenyl diphosphate + Peptidoglycan polymer (n subunits) in the cytosol. Peptidoglycan subunit synthesis, encoded by 1590_._230_._peg_._1274 or 1590_._230_._peg_._48.
- H2O + ala-L-Thr-L ⇌ L-Alanine + L-Threonine in the cytosol. methionyl aminopeptidase, encoded by 1590_._230_._peg_._3230 or 1590_._230_._peg_._1053.
- H2O + Ala-Gln ⇌ L-Alanine + L-Glutamine in the cytosol. aminopeptidase (EC 3.4.13.18), encoded by 1590_._230_._peg_._3230 or 1590_._230_._peg_._1053.
- H2O + ala-L-asp-L ⇌ L-Alanine + L-Aspartate in the cytosol. aminopeptidase (EC 3.4.13.18), encoded by 1590_._230_._peg_._3230 or 1590_._230_._peg_._1053.
- H2O + Ala-His ⇌ L-Alanine + L-Histidine in the cytosol. aminopeptidase (EC 3.4.13.18), encoded by 1590_._230_._peg_._3230 or 1590_._230_._peg_._1053.
- H2O + H+ + met-L-ala-L ⇌ L-Alanine + L-Methionine in the cytosol. methionyl aminopeptidase, encoded by 1590_._230_._peg_._3230 or 1590_._230_._peg_._1053.
- H2O + Gly-Met ⇌ Glycine + L-Methionine in the cytosol. aminopeptidase (EC 3.4.13.18), encoded by 1590_._230_._peg_._3230 or 1590_._230_._peg_._1053.
- H2O + Gly-Leu ⇌ Glycine + L-Leucine in the cytosol. Gly-Leu aminopeptidase (EC 3.4.11.2), encoded by 1590_._230_._peg_._3230 or 1590_._230_._peg_._1053.
- H2O + Glycodeoxycholate ⇌ Glycine + Deoxycholate in the cytosol. Glycodeoxycholate amidohydrolase (EC 3.5.1.24), encoded by 1590_._230_._peg_._936.
- H2O + gly-asn-L ⇌ Glycine + L-Asparagine in the cytosol. methionyl aminopeptidase, encoded by 1590_._230_._peg_._3230 or 1590_._230_._peg_._1053.
- H2O + Taurodeoxycholate ⇌ Taurine + Deoxycholate in the cytosol. Taurodeoxycholate amidohydrolase (EC 3.5.1.24), encoded by 1590_._230_._peg_._936.
- H2O + 2 NAD + L-Histidinol ⇌ 2 NADH + 3 H+ + L-Histidine in the cytosol. L-Histidinol:NAD+ oxidoreductase (EC 1.1.1.23), encoded by 1590_._230_._peg_._524.
- ATP + L-Tyrosine + L-Cysteine + 1-deoxy-D-xylulose5-phosphate → H2O + CO2 + PPi + AMP + L-Alanine + 2 H+ + 4-Methyl-5--2-phosphoethyl-thiazole + 4-Hydroxy-benzylalcohol in the cytosol. thiazole phosphate synthesis, encoded by 1590_._230_._peg_._624.
- Succinate + H+ + Cystathionine ⇌ L-Cysteine + O-Succinyl-L-homoserine in the cytosol. O-Succinyl-L-homoserine succinate-lyase (adding cysteine) (EC 2.5.1.48), encoded by 1590_._230_._peg_._737.
- H2O + O-Acylcarnitine ⇌ Carboxylic acid + H+ + Carnitine in the cytosol. O-Acylcarnitine acylhydrolase (EC 3.1.1.28), encoded by 1590_._230_._peg_._591.
- H2O + Amide ⇌ NH3 + Carboxylic acid in the cytosol. rxn07056 (EC 3.5.1.1, 3.5.1.12, 3.5.1.19), encoded by 1590_._230_._peg_._1417 or 1590_._230_._peg_._513 or 1590_._230_._peg_._810.
- 24 CDPglycerol + Diglucosyl-1,2 diisohexadecanoylglycerol ⇌ 24 CMP + 24 H+ + Isohexadecanoyllipoteichoic acid (n=24), linked, unsubstituted in the cytosol. isohexadecanoyl-lipoteichoic acid synthesis (n=24), linked, unsubstituted (EC 2.7.8.12), encoded by 1590_._230_._peg_._2861.
- 24 ATP + 24 D-Alanine + Isohexadecanoyllipoteichoic acid (n=24), linked, unsubstituted → 24 PPi + 24 AMP + 48 H+ + Isohexadecanoyllipoteichoic acid (n=24), linked, D-alanine substituted in the cytosol. isohexadecanoyl-lipoteichoic acid synthesis (n=24), unlinked, D-alanine substituted, encoded by 1590_._230_._peg_._948.
- 24 UDP-glucose + Isohexadecanoyllipoteichoic acid (n=24), linked, unsubstituted ⇌ 24 UDP + Isohexadecanoyllipoteichoic acid (n=24), linked, glucose substituted in the cytosol. isohexadecanoyl-lipoteichoic acid synthesis (n=24), linked, glucose substituted (EC 2.4.1.52), encoded by 1590_._230_._peg_._1342 or 1590_._230_._peg_._1343 or 1590_._230_._peg_._1344 or 1590_._230_._peg_._2266.
- CoA + Myristoyl-ACP ⇌ Myristoyl-CoA + ACP in the cytosol. [Acyl-carrier-protein] acetyltransferase, encoded by 1590_._230_._peg_._1121.
- CoA + H+ + Octodecanoyl-ACP ⇌ strcoa + ACP in the cytosol. stearyl-ACP:[acyl-carrier-protein] transferase (EC 2.3.1.3), encoded by 1590_._230_._peg_._1121.
- CoA + 2 H+ + 13-methyl-tetra-decanoyl-ACP ⇌ fa3coa + ACP in the cytosol. 13-methyl-tetra-decanoyl-ACP:[acyl-carrier-protein] transferase (EC 2.3.1.0), encoded by 1590_._230_._peg_._1121.
- 2-Methylbutyryl-CoA + ACP ⇌ CoA + H+ + 2-methylbutyryl-ACP in the cytosol. 2-methylbutanoyl-CoA:[acyl-carrier-protein] transferase (EC 2.3.1.0), encoded by 1590_._230_._peg_._1121.
- Malonyl-acyl-carrierprotein- + 2-methylbutyryl-ACP → CO2 + ACP + 4-methyl-3-oxo-hexanoyl-ACP in the cytosol. 4-methyl-3-oxo-hexanoyl-ACP:malonyl-[acyl-carrier-protein] C-acyltransferase (decarboxylating) (EC 2.3.1.0), encoded by (1590_._230_._peg_._1119 or 1590_._230_._peg_._251) and 1590_._230_._peg_._1123.
- Isobutyryl-CoA + ACP ⇌ CoA + H+ + isobutyryl-ACP in the cytosol. 2-methylpropionyl-CoA:[acyl-carrier-protein] transferase (EC 2.3.1.0), encoded by 1590_._230_._peg_._1121.
- Malonyl-acyl-carrierprotein- + isobutyryl-ACP → CO2 + ACP + 4-methyl-3-oxo-pentanoyl-ACP in the cytosol. 2-methylpropionyl-ACP:malonyl-[acyl-carrier-protein] C-acyltransferase (decarboxylating) (EC 2.3.1.0), encoded by (1590_._230_._peg_._1119 or 1590_._230_._peg_._251) and 1590_._230_._peg_._1123.
- CoA + 2 H+ + 14-methyl-hexa-decanoyl-ACP ⇌ fa12coa + ACP in the cytosol. 14-methyl-hexa-decanoyl-ACP:[acyl-carrier-protein] transferase (EC 2.3.1.0), encoded by 1590_._230_._peg_._1121.
- Glycerol-3-phosphate + fa12coa → CoA + 1-anteisoheptadecanoyl-sn-glycerol 3-phosphate in the cytosol. anteisoheptadecanoyl-glycerol-3-phosphate O-acyltransferase (EC 2.3.1.15), no gene assigned.
- fa12coa + 1-anteisoheptadecanoyl-sn-glycerol 3-phosphate → CoA + H+ + 1,2-dianteisoheptadecanoyl-sn-glycerol 3-phosphate in the cytosol. anteisoheptadecanoyl-1-acylglycerol-3-phosphate O-acyltransferase (EC 2.3.1.51), no gene assigned.
- CTP + 1,2-dianteisoheptadecanoyl-sn-glycerol 3-phosphate ⇌ PPi + H+ + CDP-1,2-dianteisoheptadecanoylglycerol in the cytosol. anteisoheptadecanoyl-phosphatidate cytidylyltransferase (EC 2.7.7.41), encoded by 1590_._230_._peg_._2421.
- Glycerol-3-phosphate + CDP-1,2-dianteisoheptadecanoylglycerol ⇌ CMP + Dianteisoheptadecanoylphosphatidylglycerophosphate in the cytosol. anteisoheptadecanoyl-CDPdiacylglycerol:sn-glycerol-3-phosphate 3-phosphatidyltransferase (EC 2.7.8.5), encoded by 1590_._230_._peg_._2973.
- H2O + Dianteisoheptadecanoylphosphatidylglycerophosphate → Phosphate + H+ + Dianteisoheptadecanoylphosphatidylglycerol in the cytosol. anteisoheptadecanoyl-Phosphatidylglycerophosphate phosphohydrolase (EC 3.1.3.27), no gene assigned.
- 2 Dianteisoheptadecanoylphosphatidylglycerol → Glycerol + Anteisoheptadecanoylcardiolipin (B. subtilis) in the cytosol. anteisoheptadecanoyl-cardiolipin synthase, no gene assigned.
- H2O + Glycerophosphoglycerol ⇌ H+ + Glycerol-3-phosphate + Glycerol in the cytosol. Glycerophosphodiester phosphodiesterase (Glycerophosphoglycerol) (EC 3.1.4.46), encoded by 1590_._230_._peg_._1038 or 1590_._230_._peg_._1358 or 1590_._230_._peg_._505.
- Glycerol-3-phosphate + CDP-1,2-diisopentadecanoylglycerol ⇌ CMP + Diisopentadecanoylphosphatidylglycerophosphate in the cytosol. isopentadecanoyl-CDPdiacylglycerol:sn-glycerol-3-phosphate 3-phosphatidyltransferase (EC 2.7.8.5), encoded by 1590_._230_._peg_._2973.
- Glycerol-3-phosphate + CDP-1,2-dianteisopentadecanoylglycerol ⇌ CMP + Dianteisopentadecanoylphosphatidylglycerophosphate in the cytosol. anteisopentadecanoyl-CDPdiacylglycerol:sn-glycerol-3-phosphate 3-phosphatidyltransferase (EC 2.7.8.5), encoded by 1590_._230_._peg_._2973.
- Glycerol-3-phosphate + CDP-1,2-dihexadecanoylglycerol ⇌ CMP + Phosphatidylglycerophosphate dihexadecanoyl in the cytosol. Phosphatidylglycerol synthase (n-C16:0) (EC 2.7.8.5), encoded by 1590_._230_._peg_._2973.
- Glycerol-3-phosphate + CDP-1,2-dioctadec-11-enoylglycerol ⇌ CMP + Phosphatidylglycerophosphate dioctadec-11-enoyl in the cytosol. Phosphatidylglycerol synthase (n-C18:1) (EC 2.7.8.5), encoded by 1590_._230_._peg_._2973.
- Glycerol-3-phosphate + CDP-1,2-diisohexadecanoylglycerol ⇌ CMP + Diisohexadecanoylphosphatidylglycerophosphate in the cytosol. isohexadecanoyl-CDPdiacylglycerol:sn-glycerol-3-phosphate 3-phosphatidyltransferase (EC 2.7.8.5), encoded by 1590_._230_._peg_._2973.
- Glycerol-3-phosphate + CDP-1,2-dioctadecanoylglycerol ⇌ CMP + Phosphatidylglycerophosphate dioctadecanoyl in the cytosol. Phosphatidylglycerol synthase (n-C18:0) (EC 2.7.8.5), encoded by 1590_._230_._peg_._2973.
- Glycerol-3-phosphate + CDP-1,2-ditetradec-7-enoylglycerol ⇌ CMP + Phosphatidylglycerophosphate ditetradec-7-enoyl in the cytosol. Phosphatidylglycerol synthase (n-C14:1) (EC 2.7.8.5), encoded by 1590_._230_._peg_._2973.
- Glycerol-3-phosphate + CDP-1,2-ditetradecanoylglycerol ⇌ CMP + Phosphatidylglycerophosphate ditetradecanoyl in the cytosol. Phosphatidylglycerol synthase (n-C14:0) (EC 2.7.8.5), encoded by 1590_._230_._peg_._2973.
- Glycerol-3-phosphate + CDP-1,2-diisoheptadecanoylglycerol ⇌ CMP + Diisoheptadecanoylphosphatidylglycerophosphate in the cytosol. isoheptadecanoyl-CDPdiacylglycerol:sn-glycerol-3-phosphate 3-phosphatidyltransferase (EC 2.7.8.5), encoded by 1590_._230_._peg_._2973.
- H2O + Diisoheptadecanoylphosphatidylglycerophosphate → Phosphate + H+ + Diisoheptadecanoylphosphatidylglycerol in the cytosol. isoheptadecanoyl-Phosphatidylglycerophosphate phosphohydrolase (EC 3.1.3.27), no gene assigned.
- 2 Diisoheptadecanoylphosphatidylglycerol → Glycerol + Isoheptadecanoylcardiolipin (B. subtilis) in the cytosol. isoheptadecanoyl-cardiolipin synthase, no gene assigned.
- Glycerol-3-phosphate + CDP-1,2-diisotetradecanoylglycerol ⇌ CMP + Diisotetradecanoylphosphatidylglycerophosphate in the cytosol. isotetradecanoyl-CDPdiacylglycerol:sn-glycerol-3-phosphate 3-phosphatidyltransferase (EC 2.7.8.5), encoded by 1590_._230_._peg_._2973.
- Glycerol-3-phosphate + CDP-1,2-didodecanoylglycerol ⇌ CMP + Phosphatidylglycerophosphate didodecanoyl in the cytosol. Phosphatidylglycerol synthase (n-C12:0) (EC 2.7.8.5), encoded by 1590_._230_._peg_._2973.
- Glycerol-3-phosphate + CDP-1,2-dihexadec-9-enoylglycerol ⇌ CMP + Phosphatidylglycerophosphate dihexadec-9-enoyl in the cytosol. Phosphatidylglycerol synthase (n-C16:1) (EC 2.7.8.5), encoded by 1590_._230_._peg_._2973.
- 2 H+ + Glycerol-3-phosphate + ocdca → H2O + 2-octadecanoyl-sn-glycerol 3-phosphate in the cytosol. Lysophospholipase L2 (2-acylglycerophosphotidate, n-C18:0) (EC 3.1.1.5), no gene assigned.
- H+ + ocdca + 2-octadecanoyl-sn-glycerol 3-phosphate → H2O + 1,2-dioctadecanoyl-sn-glycerol 3-phosphate in the cytosol. Phospholipase A1 (phosphatidate, n-C18:0) (periplasm) (EC 3.1.1.32), no gene assigned.
- CTP + 1,2-dioctadecanoyl-sn-glycerol 3-phosphate ⇌ PPi + H+ + CDP-1,2-dioctadecanoylglycerol in the cytosol. CDP-diacylglycerol synthetase (n-C18:0) (EC 2.7.7.41), encoded by 1590_._230_._peg_._2421.
- L-Serine + CDP-1,2-dioctadecanoylglycerol → CMP + 2 H+ + phosphatidylserine dioctadecanoyl in the cytosol. Phosphatidylserine syntase (n-C18:0) (EC 2.7.8.8), no gene assigned.
- 2 H+ + phosphatidylserine dioctadecanoyl → CO2 + phosphatidylethanolamine dioctadecanoyl in the cytosol. Phosphatidylserine decarboxylase (n-C18:0) (EC 4.1.1.65), no gene assigned.
- ADP + 1,2-dioctadecanoyl-sn-glycerol 3-phosphate → ATP + 1,2-Diacyl-sn-glycerol dioctadecanoyl in the cytosol. diacylglycerol kinase (n-C18:0) (EC 2.7.1.107), no gene assigned.
- UDP-glucose + 1,2-Diacyl-sn-glycerol dioctadecanoyl → UDP + Monoglucosyl-1,2 distearoylglycerol in the cytosol. stearoyl-UDP-glucosyltransferase (monoglucosyl), no gene assigned.
- UDP-glucose + Monoglucosyl-1,2 distearoylglycerol → UDP + Diglucosyl-1,2 distearoylglycerol in the cytosol. stearoyl-UDP-glucosyltransferase (diglucosyl), no gene assigned.
- 24 CDPglycerol + Diglucosyl-1,2 distearoylglycerol ⇌ 24 CMP + 24 H+ + Stearoyllipoteichoic acid (n=24), linked, unsubstituted in the cytosol. stearoyl-lipoteichoic acid synthesis (n=24), linked, unsubstituted (EC 2.7.8.12), encoded by 1590_._230_._peg_._2861.
- 24 UDP-glucose + Stearoyllipoteichoic acid (n=24), linked, unsubstituted ⇌ 24 UDP + Stearoyllipoteichoic acid (n=24), linked, glucose substituted in the cytosol. stearoyl-lipoteichoic acid synthesis (n=24), linked, glucose substituted (EC 2.4.1.52), encoded by 1590_._230_._peg_._1342 or 1590_._230_._peg_._1343 or 1590_._230_._peg_._1344 or 1590_._230_._peg_._2266.
- 24 ATP + 24 D-Alanine + Stearoyllipoteichoic acid (n=24), linked, unsubstituted → 24 PPi + 24 AMP + 48 H+ + Stearoyllipoteichoic acid (n=24), linked, D-alanine substituted in the cytosol. stearoyl-lipoteichoic acid synthesis (n=24), unlinked, D-alanine substituted, encoded by 1590_._230_._peg_._948.
- 24 UDP-N-acetylglucosamine + Stearoyllipoteichoic acid (n=24), linked, unsubstituted → 24 UDP + Stearoyllipoteichoic acid (n=24), linked, N-acetyl-D-glucosamine in the cytosol. stearoyl-lipoteichoic acid synthesis (n=24), linked, N-acetylglucosamine substituted (EC 2.7.8.-), no gene assigned.
- Glycerol-3-phosphate + fa11coa → CoA + 1-isoheptadecanoyl-sn-glycerol 3-phosphate in the cytosol. isoheptadecanoyl-glycerol-3-phosphate O-acyltransferase (EC 2.3.1.15), no gene assigned.
- fa11coa + 1-isoheptadecanoyl-sn-glycerol 3-phosphate → CoA + H+ + 1,2-diisoheptadecanoyl-sn-glycerol 3-phosphate in the cytosol. isoheptadecanoyl-1-acylglycerol-3-phosphate O-acyltransferase (EC 2.3.1.51), no gene assigned.
- CTP + 1,2-diisoheptadecanoyl-sn-glycerol 3-phosphate ⇌ PPi + H+ + CDP-1,2-diisoheptadecanoylglycerol in the cytosol. isoheptadecanoyl-phosphatidate cytidylyltransferase (EC 2.7.7.41), encoded by 1590_._230_._peg_._2421.
- L-Serine + CDP-1,2-diisoheptadecanoylglycerol → CMP + 2 H+ + Diisoheptadecanoylphosphatidylserine in the cytosol. isoheptadecanoyl-CDPdiacylglycerol-serine O-phosphatidyltransferase (EC 2.7.8.8), no gene assigned.
- 2 H+ + Diisoheptadecanoylphosphatidylserine → CO2 + Diisoheptadecanoylphosphatidylethanolamine in the cytosol. isoheptadecanoyl-phosphatidylserine decarboxylase (EC 4.1.1.65), no gene assigned.
- H2O + 1,2-diisoheptadecanoyl-sn-glycerol 3-phosphate → Phosphate + H+ + 1,2-Diisoheptadecanoyl-sn-glycerol in the cytosol. isoheptadecanoyl-phosphatidic acid phosphatase (EC 3.1.3.4), no gene assigned.
- UDP-glucose + 1,2-Diisoheptadecanoyl-sn-glycerol → UDP + Monoglucosyl-1,2 diisoheptadecanoylglycerol in the cytosol. isoheptadecanoyl-UDP-glucosyltransferase (monoglucosyl), no gene assigned.
- UDP-glucose + Monoglucosyl-1,2 diisoheptadecanoylglycerol → UDP + Diglucosyl-1,2 diisoheptadecanoylglycerol in the cytosol. isoheptadecanoyl-UDP-glucosyltransferase (diglucosyl), no gene assigned.
- 24 CDPglycerol + Diglucosyl-1,2 diisoheptadecanoylglycerol ⇌ 24 CMP + 24 H+ + Isoheptadecanoyllipoteichoic acid (n=24), linked, unsubstituted in the cytosol. isoheptadecanoyl-lipoteichoic acid synthesis (n=24), linked, unsubstituted (EC 2.7.8.12), encoded by 1590_._230_._peg_._2861.
- 24 UDP-glucose + Isoheptadecanoyllipoteichoic acid (n=24), linked, unsubstituted ⇌ 24 UDP + Isoheptadecanoyllipoteichoic acid (n=24), linked, glucose substituted in the cytosol. isoheptadecanoyl-lipoteichoic acid synthesis (n=24), linked, glucose substituted (EC 2.4.1.52), encoded by 1590_._230_._peg_._1342 or 1590_._230_._peg_._1343 or 1590_._230_._peg_._1344 or 1590_._230_._peg_._2266.
- 24 ATP + 24 D-Alanine + Isoheptadecanoyllipoteichoic acid (n=24), linked, unsubstituted → 24 PPi + 24 AMP + 48 H+ + Isoheptadecanoyllipoteichoic acid (n=24), linked, D-alanine substituted in the cytosol. isoheptadecanoyl-lipoteichoic acid synthesis (n=24), unlinked, D-alanine substituted, encoded by 1590_._230_._peg_._948.
- 24 UDP-N-acetylglucosamine + Isoheptadecanoyllipoteichoic acid (n=24), linked, unsubstituted → 24 UDP + Isoheptadecanoyllipoteichoic acid (n=24), linked, N-acetyl-D-glucosamine in the cytosol. isoheptadecanoyl-lipoteichoic acid synthesis (n=24), linked, N-acetylglucosamine substituted (EC 2.7.8.-), no gene assigned.
- L-Serine + CDP-1,2-dianteisoheptadecanoylglycerol → CMP + 2 H+ + Dianteisoheptadecanoylphosphatidylserine in the cytosol. anteisoheptadecanoyl-CDPdiacylglycerol-serine O-phosphatidyltransferase (EC 2.7.8.8), no gene assigned.
- 2 H+ + Dianteisoheptadecanoylphosphatidylserine → CO2 + Dianteisoheptadecanoylphosphatidylethanolamine in the cytosol. anteisoheptadecanoyl-phosphatidylserine decarboxylase (EC 4.1.1.65), no gene assigned.
- ADP + 1,2-dianteisoheptadecanoyl-sn-glycerol 3-phosphate → ATP + 1,2-Dianteisoheptadecanoyl-sn-glycerol in the cytosol. anteisoheptadecanoyl-Diacylglycerol kinase (EC 2.7.1.107), no gene assigned.
- UDP-glucose + 1,2-Dianteisoheptadecanoyl-sn-glycerol → UDP + Monoglucosyl-1,2 dianteisoheptadecanoylglycerol in the cytosol. anteisoheptadecanoyl-UDP-glucosyltransferase (monoglucosyl), no gene assigned.
- UDP-glucose + Monoglucosyl-1,2 dianteisoheptadecanoylglycerol → UDP + Diglucosyl-1,2 dianteisoheptadecanoylglycerol in the cytosol. anteisoheptadecanoyl-UDP-glucosyltransferase (diglucosyl), no gene assigned.
- 24 CDPglycerol + Diglucosyl-1,2 dianteisoheptadecanoylglycerol ⇌ 24 CMP + 24 H+ + Anteisoheptadecanoyllipoteichoic acid (n=24), linked, unsubstituted in the cytosol. anteisoheptadecanoyl-lipoteichoic acid synthesis (n=24), linked, unsubstituted (EC 2.7.8.12), encoded by 1590_._230_._peg_._2861.
- 24 UDP-glucose + Anteisoheptadecanoyllipoteichoic acid (n=24), linked, unsubstituted ⇌ 24 UDP + Anteisoheptadecanoyllipoteichoic acid (n=24), linked, glucose substituted in the cytosol. anteisoheptadecanoyl-lipoteichoic acid synthesis (n=24), linked, glucose substituted (EC 2.4.1.52), encoded by 1590_._230_._peg_._1342 or 1590_._230_._peg_._1343 or 1590_._230_._peg_._1344 or 1590_._230_._peg_._2266.
- 24 ATP + 24 D-Alanine + Anteisoheptadecanoyllipoteichoic acid (n=24), linked, unsubstituted → 24 PPi + 24 AMP + 48 H+ + Anteisoheptadecanoyllipoteichoic acid (n=24), linked, D-alanine substituted in the cytosol. anteisoheptadecanoyl-lipoteichoic acid synthesis (n=24), unlinked, D-alanine substituted, encoded by 1590_._230_._peg_._948.
- 24 UDP-N-acetylglucosamine + Anteisoheptadecanoyllipoteichoic acid (n=24), linked, unsubstituted → 24 UDP + Anteisoheptadecanoyllipoteichoic acid (n=24), linked, N-acetyl-D-glucosamine in the cytosol. anteisoheptadecanoyl-lipoteichoic acid synthesis (n=24), linked, N-acetylglucosamine substituted (EC 2.7.8.-), no gene assigned.
- CoA + 2 H+ + 12-methyl-tetra-decanoyl-ACP ⇌ fa4coa + ACP in the cytosol. 12-methyl-tetra-decanoyl-ACP:[acyl-carrier-protein] transferase (EC 2.3.1.0), encoded by 1590_._230_._peg_._1121.
- CoA + 2 H+ + 12-methyl-tridecanoyl-ACP ⇌ fa1coa + ACP in the cytosol. 12-methyl-tridecanoyl-ACP:[acyl-carrier-protein] transferase (EC 2.3.1.0), encoded by 1590_._230_._peg_._1121.
- CoA + 2 H+ + 15-methyl-hexa-decanoyl-ACP ⇌ fa11coa + ACP in the cytosol. 15-methyl-hexa-decanoyl-ACP:[acyl-carrier-protein] transferase (EC 2.3.1.0), encoded by 1590_._230_._peg_._1121.
- CoA + 2 H+ + 14-methyl-pentadecanoyl-ACP ⇌ fa6coa + ACP in the cytosol. 14-methyl-pentadecanoyl-ACP:[acyl-carrier-protein] transferase (EC 2.3.1.0), encoded by 1590_._230_._peg_._1121.
- Isovaleryl-CoA + ACP ⇌ CoA + H+ + isovaleryl-ACP in the cytosol. 3-methylbutanoyl-CoA:[acyl-carrier-protein] transferase (EC 2.3.1.0), encoded by 1590_._230_._peg_._1121.
- Malonyl-acyl-carrierprotein- + isovaleryl-ACP → CO2 + ACP + 5-methyl-3-oxo-hexanoyl-ACP in the cytosol. 3-methylbutanoyl-ACP:malonyl-[acyl-carrier-protein] C-acyltransferase (decarboxylating) (EC 2.3.1.0), encoded by (1590_._230_._peg_._1119 or 1590_._230_._peg_._251) and 1590_._230_._peg_._1123.
- NADPH + H+ + 5-methyl-3-oxo-hexanoyl-ACP → NADP + 5-methyl-3-hydroxy-hexanoyl-ACP in the cytosol. 5-methyl-3-oxo-hexanoyl-ACP:NADP+ oxidoreductase (EC 1.1.1.0), no gene assigned.
- 5-methyl-3-hydroxy-hexanoyl-ACP → H2O + 5-methyl-trans-hex-2-enoyl-ACP in the cytosol. 5-methyl-3-hydroxy-hexanoyl-ACP hydro-lyase (EC 4.2.1.0), no gene assigned.
- NADH + H+ + 5-methyl-trans-hex-2-enoyl-ACP → NAD + 5-methyl-hexanoyl-ACP in the cytosol. 5-methyl-trans-hex-2-enoyl-ACP:NAD+ oxidoreductase (A-specific) (EC 1.3.1.0), encoded by 1590_._230_._peg_._1129.
- Malonyl-acyl-carrierprotein- + 5-methyl-hexanoyl-ACP → CO2 + ACP + 7-methyl-3-oxo-octanoyl-ACP in the cytosol. 5-methyl-hexanoyl-ACP:malonyl-[acyl-carrier-protein] C-acyltransferase (decarboxylating) (EC 2.3.1.0), encoded by (1590_._230_._peg_._1119 or 1590_._230_._peg_._251) and 1590_._230_._peg_._1123.
- NADPH + H+ + 7-methyl-3-oxo-octanoyl-ACP → NADP + 7-methyl-3-hydroxy-octanoyl-ACP in the cytosol. 7-methyl-3-oxo-octanoyl-ACP:NADP+ oxidoreductase (EC 1.1.1.0), no gene assigned.
- 7-methyl-3-hydroxy-octanoyl-ACP → H2O + 7-methyl-trans-oct-2-enoyl-ACP in the cytosol. 7-methyl-3-hydroxy-octanoyl-ACP hydro-lyase (EC 4.2.1.0), no gene assigned.
- NADH + H+ + 7-methyl-trans-oct-2-enoyl-ACP → NAD + 7-methyl-octanoyl-ACP in the cytosol. 7-methyl-trans-oct-2-enoyl-ACP:NAD+ oxidoreductase (A-specific) (EC 1.3.1.0), encoded by 1590_._230_._peg_._1129.
- Malonyl-acyl-carrierprotein- + 7-methyl-octanoyl-ACP → CO2 + ACP + 9-methyl-3-oxo-decanoyl-ACP in the cytosol. 7-methyl-octanoyl-ACP:malonyl-[acyl-carrier-protein] C-acyltransferase (decarboxylating) (EC 2.3.1.0), encoded by (1590_._230_._peg_._1119 or 1590_._230_._peg_._251) and 1590_._230_._peg_._1123.
- NADPH + H+ + 9-methyl-3-oxo-decanoyl-ACP → NADP + 9-methyl-3-hydroxy-decanoyl-ACP in the cytosol. 9-methyl-3-oxo-decanoyl-ACP:NADP+ oxidoreductase (EC 1.1.1.0), no gene assigned.
- 9-methyl-3-hydroxy-decanoyl-ACP → H2O + 9-methyl-trans-dec-2-enoyl-ACP in the cytosol. 9-methyl-3-hydroxy-decanoyl-ACP hydro-lyase (EC 4.2.1.0), no gene assigned.
- NADH + H+ + 9-methyl-trans-dec-2-enoyl-ACP → NAD + 9-methyl-decanoyl-ACP in the cytosol. 9-methyl-trans-dec-2-enoyl-ACP:NAD+ oxidoreductase (A-specific) (EC 1.3.1.0), encoded by 1590_._230_._peg_._1129.
- Malonyl-acyl-carrierprotein- + 9-methyl-decanoyl-ACP → CO2 + ACP + 11-methyl-3-oxo-dodecanoyl-ACP in the cytosol. 9-methyl-decanoyl-ACP:malonyl-[acyl-carrier-protein] C-acyltransferase (decarboxylating) (EC 2.3.1.0), encoded by (1590_._230_._peg_._1119 or 1590_._230_._peg_._251) and 1590_._230_._peg_._1123.
- NADPH + H+ + 11-methyl-3-oxo-dodecanoyl-ACP → NADP + 11-methyl-3-hydroxy-dodecanoyl-ACP in the cytosol. 11-methyl-3-oxo-dodecanoyl-ACP:NADP+ oxidoreductase (EC 1.1.1.0), no gene assigned.
- 11-methyl-3-hydroxy-dodecanoyl-ACP → H2O + 11-methyl-trans-dodec-2-enoyl-ACP in the cytosol. 11-methyl-3-hydroxy-dodecanoyl-ACP hydro-lyase (EC 4.2.1.0), no gene assigned.
- NADH + H+ + 11-methyl-trans-dodec-2-enoyl-ACP → NAD + 11-methyl-dodecanoyl-ACP in the cytosol. 11-methyl-trans-dodec-2-enoyl-ACP:NAD+ oxidoreductase (A-specific) (EC 1.3.1.0), encoded by 1590_._230_._peg_._1129.
- Malonyl-acyl-carrierprotein- + 11-methyl-dodecanoyl-ACP → CO2 + ACP + 13-methyl-3-oxo-tetra-decanoyl-ACP in the cytosol. 11-methyl-dodecanoyl-ACP:malonyl-[acyl-carrier-protein] C-acyltransferase (decarboxylating) (EC 2.3.1.0), encoded by (1590_._230_._peg_._1119 or 1590_._230_._peg_._251) and 1590_._230_._peg_._1123.
- NADPH + H+ + 13-methyl-3-oxo-tetra-decanoyl-ACP → NADP + 13-methyl-3-hydroxy-tetra-decanoyl-ACP in the cytosol. 13-methyl-3-oxo-tetra-decanoyl-ACP:NADP+ oxidoreductase (EC 1.1.1.0), no gene assigned.
- 13-methyl-3-hydroxy-tetra-decanoyl-ACP → H2O + 13-methyl-trans-tetra-dec-2-enoyl-ACP in the cytosol. 13-methyl-3-hydroxy-tetra-decanoyl-ACP hydro-lyase (EC 4.2.1.0), no gene assigned.
- NADH + H+ + 13-methyl-trans-tetra-dec-2-enoyl-ACP → NAD + 13-methyl-tetra-decanoyl-ACP in the cytosol. 13-methyl-trans-tetra-dec-2-enoyl-ACP:NAD+ oxidoreductase (A-specific) (EC 1.3.1.0), encoded by 1590_._230_._peg_._1129.
- Malonyl-acyl-carrierprotein- + 13-methyl-tetra-decanoyl-ACP → CO2 + ACP + 15-methyl-3-oxo-hexa-decanoyl-ACP in the cytosol. 13-methyl-tetra-decanoyl-ACP:malonyl-[acyl-carrier-protein] C-acyltransferase (decarboxylating) (EC 2.3.1.0), encoded by (1590_._230_._peg_._1119 or 1590_._230_._peg_._251) and 1590_._230_._peg_._1123.
- NADPH + H+ + 15-methyl-3-oxo-hexa-decanoyl-ACP → NADP + 15-methyl-3-hydroxy-hexa-decanoyl-ACP in the cytosol. 15-methyl-3-oxo-hexa-decanoyl-ACP:NADP+ oxidoreductase (EC 1.1.1.0), no gene assigned.
- 15-methyl-3-hydroxy-hexa-decanoyl-ACP → H2O + 15-methyl-trans-hexa-dec-2-enoyl-ACP in the cytosol. 15-methyl-3-hydroxy-hexa-decanoyl-ACP hydro-lyase (EC 4.2.1.0), no gene assigned.
- NADH + H+ + 15-methyl-trans-hexa-dec-2-enoyl-ACP → NAD + 15-methyl-hexa-decanoyl-ACP in the cytosol. 15-methyl-trans-hexa-dec-2-enoyl-ACP:NAD+ oxidoreductase (A-specific) (EC 1.3.1.0), encoded by 1590_._230_._peg_._1129.
- NADPH + H+ + 4-methyl-3-oxo-hexanoyl-ACP → NADP + 4-methyl-3-hydroxy-hexanoyl-ACP in the cytosol. 4-methyl-3-oxo-hexanoyl-ACP:NADP+ oxidoreductase (EC 1.1.1.0), no gene assigned.
- 4-methyl-3-hydroxy-hexanoyl-ACP → H2O + 4-methyl-trans-hex-2-enoyl-ACP in the cytosol. 4-methyl-3-hydroxy-hexanoyl-ACP hydro-lyase (EC 4.2.1.0), no gene assigned.
- NADH + H+ + 4-methyl-trans-hex-2-enoyl-ACP → NAD + 4-methyl-hexanoyl-ACP in the cytosol. 4-methyl-trans-hex-2-enoyl-ACP:NAD+ oxidoreductase (A-specific) (EC 1.3.1.0), encoded by 1590_._230_._peg_._1129.
- Malonyl-acyl-carrierprotein- + 4-methyl-hexanoyl-ACP → CO2 + ACP + 6-methyl-3-oxo-octanoyl-ACP in the cytosol. 4-methyl-hexanoyl-ACP:malonyl-[acyl-carrier-protein] C-acyltransferase (decarboxylating) (EC 2.3.1.0), encoded by (1590_._230_._peg_._1119 or 1590_._230_._peg_._251) and 1590_._230_._peg_._1123.
- NADPH + H+ + 6-methyl-3-oxo-octanoyl-ACP → NADP + 6-methyl-3-hydroxy-octanoyl-ACP in the cytosol. 6-methyl-3-oxo-octanoyl-ACP:NADP+ oxidoreductase (EC 1.1.1.0), no gene assigned.
- 6-methyl-3-hydroxy-octanoyl-ACP → H2O + 6-methyl-trans-oct-2-enoyl-ACP in the cytosol. 6-methyl-3-hydroxy-octanoyl-ACP hydro-lyase (EC 4.2.1.0), no gene assigned.
- NADH + H+ + 6-methyl-trans-oct-2-enoyl-ACP → NAD + 6-methyl-octanoyl-ACP in the cytosol. 6-methyl-trans-oct-2-enoyl-ACP:NAD+ oxidoreductase (A-specific) (EC 1.3.1.0), encoded by 1590_._230_._peg_._1129.
- Malonyl-acyl-carrierprotein- + 6-methyl-octanoyl-ACP → CO2 + ACP + 8-methyl-3-oxo-decanoyl-ACP in the cytosol. 6-methyl-octanoyl-ACP:malonyl-[acyl-carrier-protein] C-acyltransferase (decarboxylating) (EC 2.3.1.0), encoded by (1590_._230_._peg_._1119 or 1590_._230_._peg_._251) and 1590_._230_._peg_._1123.
- NADPH + H+ + 8-methyl-3-oxo-decanoyl-ACP → NADP + 8-methyl-3-hydroxy-decanoyl-ACP in the cytosol. 8-methyl-3-oxo-decanoyl-ACP:NADP+ oxidoreductase (EC 1.1.1.0), no gene assigned.
- 8-methyl-3-hydroxy-decanoyl-ACP → H2O + 8-methyl-trans-dec-2-enoyl-ACP in the cytosol. 8-methyl-3-hydroxy-decanoyl-ACP hydro-lyase (EC 4.2.1.0), no gene assigned.
- NADH + H+ + 8-methyl-trans-dec-2-enoyl-ACP → NAD + 8-methyl-decanoyl-ACP in the cytosol. 8-methyl-trans-dec-2-enoyl-ACP:NAD+ oxidoreductase (A-specific) (EC 1.3.1.0), encoded by 1590_._230_._peg_._1129.
- Malonyl-acyl-carrierprotein- + 8-methyl-decanoyl-ACP → CO2 + ACP + 10-methyl-3-oxo-dodecanoyl-ACP in the cytosol. 8-methyl-decanoyl-ACP:malonyl-[acyl-carrier-protein] C-acyltransferase (decarboxylating) (EC 2.3.1.0), encoded by (1590_._230_._peg_._1119 or 1590_._230_._peg_._251) and 1590_._230_._peg_._1123.
- NADPH + H+ + 10-methyl-3-oxo-dodecanoyl-ACP → NADP + 10-methyl-3-hydroxy-dodecanoyl-ACP in the cytosol. 10-methyl-3-oxo-dodecanoyl-ACP:NADP+ oxidoreductase (EC 1.1.1.0), no gene assigned.
- 10-methyl-3-hydroxy-dodecanoyl-ACP → H2O + 10-methyl-trans-dodec-2-enoyl-ACP in the cytosol. 10-methyl-3-hydroxy-dodecanoyl-ACP hydro-lyase (EC 4.2.1.0), no gene assigned.